AGORA 1.03 Bacteroides intestinalis 341, DSM 17393: Alanine and aspartate metabolism
Organism: Bacteroides intestinalis 341, DSM 17393
10 reactions and 17 genes.

reaction | equation | compartment | EC | gene rule | PMID
Alanine dehydrogenase (EC 1.4.1.1) | L-alanine + H2O + NAD+ <-> H+ + NADH + Ammonium + pyruvate | cytosol | - | 471870.8.peg.3201 | -
Alanine Racemase | L-alanine <-> D-alanine | cytosol | 5.1.1.1 | 471870.8.peg.4224 | -
D-alanine--D-alanine ligase (EC 6.3.2.4) | 2 D-alanine + ATP -> ADP + D-Alanyl-D-alanine + H+ + phosphate | cytosol | - | 471870.8.peg.614 | -
Argininosuccinate Lyase | N(omega)-(L-Arginino)succinate <-> L-argininium(1+) + Fumarate | cytosol | 4.3.2.1 | 471870.8.peg.32 or 471870.8.peg.563 | -
argininosuccinate synthase, reversible | L-aspartate(1-) + ATP + L-citrulline <-> AMP + N(omega)-(L-Arginino)succinate + H+ + Diphosphate | cytosol | - | 471870.8.peg.552 | -
Asparagine Synthase (Glutamine-Hydrolysing) | L-aspartate(1-) + ATP + L-glutamine + H2O -> AMP + L-asparagine + L-glutamate(1-) + H+ + Diphosphate | cytosol | 6.3.5.4 | 471870.8.peg.1801 | -
L-Asparagine Amidohydrolase / Cyanoamino Acid Metabolism / Nitrogen Metabolism Ec:3.5.1.1 Ec:3.5.1.38 | L-asparagine + H2O -> L-aspartate(1-) + Ammonium | cytosol | - | 471870.8.peg.1778 or 471870.8.peg.4532 | -
asparagine synthetase | L-aspartate(1-) + ATP + Ammonium -> AMP + L-asparagine + H+ + Diphosphate | cytosol | 6.3.1.1, 6.3.5.4 | 471870.8.peg.263 | -
L-aspartase | L-aspartate(1-) -> Fumarate + Ammonium | cytosol | 4.3.1.1 | 471870.8.peg.3289 or 471870.8.peg.4531 or 471870.8.peg.490 | -
Aspartate Transaminase | 2-Oxoglutarate + L-aspartate(1-) <-> L-glutamate(1-) + Oxaloacetate | cytosol | 2.6.1.1 | 471870.8.peg.124 or 471870.8.peg.2286 or 471870.8.peg.3166 or 471870.8.peg.450 | -

Genes: 471870.8.peg.614, 471870.8.peg.3201, 471870.8.peg.4224, 471870.8.peg.32, 471870.8.peg.563, 471870.8.peg.552, 471870.8.peg.1801, 471870.8.peg.263, 471870.8.peg.3289, 471870.8.peg.4531, 471870.8.peg.490, 471870.8.peg.124, 471870.8.peg.2286, 471870.8.peg.3166, 471870.8.peg.450, 471870.8.peg.1778, 471870.8.peg.4532